Reactions with no subsystem in Hahella chejuensis (strain KCTC 2396) (part 1 of 6)
Subsystem of Path2Models BMID000000141865, a genome-scale metabolic model of Hahella chejuensis (strain KCTC 2396). It holds 852 reactions and 685 genes.

1. 3-methyl-2-oxobutanoate:[dihydrolipoyllysine-residue (2-methylpropanoyl)transferase] lipoyllysine 2-oxidoreductase (decarboxylating, acceptor-2-methylpropanoylating) (MNXR48459_i), EC 1.2.4.4
   H(+) + 3-methyl-2-oxobutanoate + Enzyme N6-(lipoyl)lysine <=> CO(2) + [Dihydrolipoyllysine-residue (2-methylpropanoyl)transferase] S-(2-methylpropanoyl)dihydrolipoyllysine  (intracellular)
   Genes: HCH_03686 or HCH_03687 or HCH_06123

2. (S)-3-Methyl-2-oxopentanoate:[dihydrolipoyllysine-residue (2-methylpropanoyl)transferase] lipoyllysine 2-oxidoreductase (decarboxylating, acceptor-2-methylpropanoylating) (MNXR48658_i), EC 1.2.4.4
   H(+) + (S)-3-methyl-2-oxovalerate + Enzyme N6-(lipoyl)lysine <=> CO(2) + [Dihydrolipoyllysine-residue (2-methylpropanoyl)transferase] S-(2-methylbutanoyl)dihydrolipoyllysine  (intracellular)
   Genes: HCH_03686 or HCH_03687 or HCH_06123

3. 4-methyl-2-oxopentanoate:[dihydrolipoyllysine-residue (2-methylpropanoyl)transferase] lipoyllysine 2-oxidoreductase (decarboxylating, acceptor-2-methylpropanoylating) (MNXR48460_i), EC 1.2.4.4
   H(+) + 4-methyl-2-oxopentanoate + Enzyme N6-(lipoyl)lysine <=> CO(2) + [Dihydrolipoyllysine-residue (2-methylpropanoyl)transferase] S-(3-methylbutanoyl)dihydrolipoyllysine  (intracellular)
   Genes: HCH_03686 or HCH_03687 or HCH_06123

4. pyruvate:NAD+ 2-oxidoreductase (CoA-acetylating) (MNXR4132_i), EC 1.2.1.-, 1.2.1.51, 1.2.4.1, 1.8.1.4, 2.3.1.12
   CoA + pyruvate + NAD(+) <=> NADH(2-) + CO(2) + acetyl-CoA(4-)  (intracellular)
   Genes: HCH_00152 or HCH_00873 or HCH_01272 or HCH_01273 or HCH_04743 or MetaCyc_GHAL_1220_MONOMER

5. Acetyl-CoA:carbon-dioxide ligase (ADP-forming) (MNXR48676_i), EC 6.4.1.2
   acetyl-CoA(4-) + Carboxybiotin-carboxyl-carrier protein <=> malonyl-CoA(5-) + Holo-[carboxylase]  (intracellular)
   Genes: HCH_01862 or HCH_02438 or HCH_06005 or HCH_06006

6. biotin-carboxyl-carrier-protein:carbon-dioxide ligase (ADP-forming) (MNXR48675_i), EC 6.3.4.14
   ATP + bicarbonate + Holo-[carboxylase] <=> Carboxybiotin-carboxyl-carrier protein + ADP + phosphate  (intracellular)
   Genes: HCH_06006 or HCH_01862 or HCH_02438 or HCH_06005

7. MNXR61944_i, EC 2.3.1.86
   H(+) + NADH(2-) + acetyl-CoA(4-) + NADPH + malonyl-CoA <=> CoA + CO(2) + acyl-CoA + NADP(+) + NAD(+)  (intracellular)
   Genes: MetaCyc_GHAL_5546_MONOMER

8. Acyl-CoA hydrolase (MNXR10704_i), EC 3.1.2.18, 3.1.2.19, 3.1.2.20
   H2O + acyl-CoA <=> H(+) + CoA + fatty acid anion  (intracellular)
   Genes: MetaCyc_GHAL_721_MONOMER or MetaCyc_GHAL_755_MONOMER or MetaCyc_GHAL_5212_MONOMER or MetaCyc_GHAL_5318_MONOMER

9. MNXR63220_i, EC 1.2.1.3
   H2O + fatty aldehyde + NAD(+) <=> H(+) + NADH(2-) + fatty acid anion  (intracellular)
   Genes: MetaCyc_GHAL_705_MONOMER or MetaCyc_GHAL_974_MONOMER or MetaCyc_GHAL_1428_MONOMER or MetaCyc_GHAL_1780_MONOMER or MetaCyc_GHAL_2106_MONOMER or MetaCyc_GHAL_3037_MONOMER or MetaCyc_GHAL_6093_MONOMER or MetaCyc_GHAL_6121_MONOMER

10. Monocarboxylic acid amide amidohydrolase (MNXR35946_i), EC 3.5.1.4
   H2O + monocarboxylic acid amide <=> H(+) + NH4(+) + fatty acid anion  (intracellular)
   Genes: MetaCyc_GHAL_1865_MONOMER or MetaCyc_GHAL_2939_MONOMER or MetaCyc_GHAL_4000_MONOMER or MetaCyc_GHAL_6512_MONOMER

11. MNXR61872_i, EC 3.5.1.14
   H2O + an N-acylated aliphatic-L-amino acid <=> fatty acid anion + an aliphatic L-amino acid  (intracellular)
   Genes: MetaCyc_GHAL_6094_MONOMER

12. Carboxylic-ester hydrolase (MNXR59173_i), EC 3.1.1.1
   H(+) + fatty acid anion + a primary alcohol <=> carboxylic ester + H2O  (intracellular)
   Genes: MetaCyc_GHAL_4631_MONOMER

13. Acyl phosphate phosphohydrolase (MNXR6741_i), EC 3.6.1.7
   H(+) + fatty acid anion + phosphate <=> acyl monophosphate + H2O  (intracellular)
   Genes: MetaCyc_GHAL_4350_MONOMER

14. MNXR24226_i
   H(+) + NH4(+) <=> NH4(+)  (intracellular)

15. MNXR61902_i, EC 3.5.1.44
   H2O + a [protein]-L-glutamine <=> NH4(+) + peptidyl-glutamate  (intracellular)
   Genes: MetaCyc_GHAL_450_MONOMER

16. MNXR62022_i, EC 3.1.1.61
   methanol + peptidyl-glutamate <=> a protein-L-glutamate--O5-methyl-ester + H2O  (intracellular)
   Genes: MetaCyc_GHAL_4976_MONOMER

17. R07641 (MNXR1067_i), EC 6.3.4.16, 6.3.5.5
   2 H(+) + carbamoyl phosphate(2-) + 2 ADP + phosphate <=> NH4(+) + 2 ATP + bicarbonate  (intracellular)
   Genes: MetaCyc_GHAL_3320_MONOMER or MetaCyc_GHAL_1177_MONOMER or MetaCyc_GHAL_1178_MONOMER

18. MNXR62080_i, EC 6.4.1.3
   H(+) + ADP + phosphate + (S)-methylmalonyl-CoA <=> ATP + bicarbonate + propanoyl-CoA  (intracellular)
   Genes: MetaCyc_GHAL_3778_MONOMER or MetaCyc_GHAL_5544_MONOMER

19. MNXR6776_i, EC 4.1.1.31
   oxaloacetate + phosphate <=> bicarbonate + phosphoenolpyruvate  (intracellular)
   Genes: MetaCyc_GHAL_1741_MONOMER

20. MNXR61852_i, EC 6.4.1.2
   H(+) + ADP + phosphate + malonyl-CoA <=> acetyl-CoA(4-) + ATP + bicarbonate  (intracellular)
   Genes: MetaCyc_GHAL_3776_MONOMER or MetaCyc_GHAL_3778_MONOMER or MetaCyc_GHAL_5541_MONOMER or MetaCyc_GHAL_5544_MONOMER or MetaCyc_GHAL_5800_MONOMER or MetaCyc_GHAL_1789_MONOMER or MetaCyc_GHAL_2352_MONOMER or MetaCyc_GHAL_5801_MONOMER or MetaCyc_GHAL_6489_MONOMER

21. MNXR61460_i, EC 1.2.1.27
   H(+) + NADH(2-) + bicarbonate + propanoyl-CoA <=> CoA + H2O + 2-methyl-3-oxopropanoate + NAD(+)  (intracellular)
   Genes: MetaCyc_GHAL_621_MONOMER or MetaCyc_GHAL_1112_MONOMER

22. 2-Propyn-1-al:NAD+ oxidoreductase (MNXR15207_i), EC 1.2.1.3
   H2O + prop-2-ynal + NAD(+) <=> 2 H(+) + NADH(2-) + propynoate  (intracellular)
   Genes: HCH_01490 or HCH_01852 or HCH_03162

23. Hydrogen:NAD+ oxidoreductase (MNXR56781_i), EC 1.12.1.2, 1.8.1.15
   H(+) + NADH(2-) <=> NAD(+) + H2  (intracellular)
   Genes: HCH_00107 or HCH_00108 or MetaCyc_GHAL_106_MONOMER

24. R09094 (MNXR55423_i)
   H(+) + formate <=> CO(2) + H2  (intracellular)
   Genes: MetaCyc_GHAL_5614_MONOMER

25. 2-Oxoglutarate dehydrogenase complex (MNXR595_i), EC 1.2.1.52, 1.2.4.2, 1.8.1.4, 2.3.1.61
   CoA + 2-oxoglutarate + NAD(+) <=> NADH(2-) + CO(2) + succinyl-CoA(5-)  (intracellular)
   Genes: HCH_00152 or HCH_00873 or HCH_04743 or HCH_04744 or HCH_04745

26. 2-oxoglutarate:[dihydrolipoyllysine-residue succinyltransferase]-lipoyllysine 2-oxidoreductase (decarboxylating, acceptor-succinylating) (MNXR48458_i), EC 1.2.4.2
   2 H(+) + 2-oxoglutarate + Enzyme N6-(lipoyl)lysine <=> CO(2) + [Dihydrolipoyllysine-residue succinyltransferase] S-succinyldihydrolipoyllysine  (intracellular)
   Genes: HCH_00152 or HCH_00873 or HCH_04743 or HCH_04744 or HCH_04745

27. RXN-13158.c (MNXR5662_i), EC 1.1.1.85
   NAD(+) + (2R,3S)-3-isopropylmalate(2-) <=> NADH(2-) + CO(2) + 4-methyl-2-oxopentanoate  (intracellular)
   Genes: HCH_02430 or MetaCyc_GHAL_2345_MONOMER

28. MNXR61998_i, EC 1.2.4.4
   H(+) + 4-methyl-2-oxopentanoate + an [apo BCAA dehydrogenase E2 protein] N6-lipoyl-L-lysine <=> a [apo BCAA dehydrogenase E2 protein] N6-S-[3-methylbutanoyl]dihydrolipoyl-L-lysine + CO(2)  (intracellular)
   Genes: MetaCyc_GHAL_3537_MONOMER

29. MNXR63788_i, EC 2.3.1.41
   H(+) + a palmitoyl-[acp] + malonyl-CoA <=> a 3-oxo-stearoyl-[acp] + CoA + CO(2)  (intracellular)
   Genes: MetaCyc_GHAL_2321_MONOMER

30. MNXR23932_i, EC 1.1.1.100
   H(+) + a 3-oxo-stearoyl-[acp] + NADPH <=> a (R)-3-hydroxystearoyl-[acp] + NADP(+)  (intracellular)

31. MNXR23933_i, EC 4.2.1.59
   a trans-octadec-2-enoyl-[acp] + H2O <=> a (R)-3-hydroxystearoyl-[acp]  (intracellular)

32. MNXR23869_i, EC 1.3.1.39
   H(+) + NADPH + a trans oct-2-enoyl-[acp] <=> NADP(+) + an octanoyl-[acp]  (intracellular)
   Genes: MetaCyc_GHAL_5546_MONOMER

33. MNXR37882_i, EC 2.3.1.41
   CO(2) + a 3-oxo-decanoyl-[acp] + holo-[acyl-carrier protein] <=> an octanoyl-[acp] + a malonyl-[acp]  (intracellular)

34. MNXR63794_i, EC 2.3.1.41
   H(+) + an octanoyl-[acp] + malonyl-CoA <=> CoA + CO(2) + a 3-oxo-decanoyl-[acp]  (intracellular)
   Genes: MetaCyc_GHAL_2321_MONOMER or MetaCyc_GHAL_5546_MONOMER

35. MNXR23871_i, EC 1.1.1.100
   H(+) + NADPH + a 3-oxo-decanoyl-[acp] <=> NADP(+) + an (R)-3-hydroxydecanoyl-[acp]  (intracellular)

36. MNXR20342_i, EC 4.2.1.59
   H2O + a trans-Δ2-decenoyl-[acp] <=> an (R)-3-hydroxydecanoyl-[acp]  (intracellular)

37. MNXR19616_i, EC 1.1.1.100
   H(+) + NADPH + a 3-oxoacyl-[acp] <=> NADP(+) + a (3R)-3-hydroxyacyl-[acyl-carrier protein]  (intracellular)
   Genes: MetaCyc_GHAL_2070_MONOMER or MetaCyc_GHAL_4437_MONOMER or MetaCyc_GHAL_4952_MONOMER or MetaCyc_GHAL_5546_MONOMER

38. MNXR19611_i, EC 4.2.1.59
   H2O + a trans-2-enoyl-[acyl-carrier protein] <=> a (3R)-3-hydroxyacyl-[acyl-carrier protein]  (intracellular)
   Genes: MetaCyc_GHAL_5546_MONOMER

39. MNXR23872_i, EC 1.3.1.39
   H(+) + NADPH + a trans-Δ2-decenoyl-[acp] <=> NADP(+) + a decanoyl-[acp]  (intracellular)
   Genes: MetaCyc_GHAL_5546_MONOMER

40. MNXR37883_i, EC 2.3.1.41
   CO(2) + a 3-oxo-dodecanoyl-[acp] + holo-[acyl-carrier protein] <=> a decanoyl-[acp] + a malonyl-[acp]  (intracellular)

41. MNXR63795_i, EC 2.3.1.41
   H(+) + a decanoyl-[acp] + malonyl-CoA <=> CoA + CO(2) + a 3-oxo-dodecanoyl-[acp]  (intracellular)
   Genes: MetaCyc_GHAL_2321_MONOMER or MetaCyc_GHAL_5546_MONOMER

42. MNXR23874_i, EC 1.1.1.100
   H(+) + NADPH + a 3-oxo-dodecanoyl-[acp] <=> a (R)-3-hydroxydodecanoyl-[acp] + NADP(+)  (intracellular)

43. MNXR23875_i, EC 4.2.1.59
   H2O + a trans dodec-2-enoyl-[acp] <=> a (R)-3-hydroxydodecanoyl-[acp]  (intracellular)
   Genes: MetaCyc_GHAL_5546_MONOMER

44. MNXR23862_i, EC 1.3.1.39
   H(+) + NADPH + a crotonyl-[acp] <=> NADP(+) + a butyryl-[acp]  (intracellular)
   Genes: MetaCyc_GHAL_5546_MONOMER

45. MNXR37880_i, EC 2.3.1.41
   CO(2) + a 3-oxo-hexanoyl-[acp] + holo-[acyl-carrier protein] <=> a butyryl-[acp] + a malonyl-[acp]  (intracellular)

46. MNXR63792_i, EC 2.3.1.41
   H(+) + a butyryl-[acp] + malonyl-CoA <=> CoA + CO(2) + a 3-oxo-hexanoyl-[acp]  (intracellular)
   Genes: MetaCyc_GHAL_2321_MONOMER or MetaCyc_GHAL_5546_MONOMER

47. MNXR23864_i, EC 1.1.1.100
   H(+) + NADPH + a 3-oxo-hexanoyl-[acp] <=> an (R)-3-hydroxyhexanoyl-[acp] + NADP(+)  (intracellular)

48. MNXR23865_i, EC 4.2.1.59
   H2O + a trans hex-2-enoyl-[acp] <=> an (R)-3-hydroxyhexanoyl-[acp]  (intracellular)
   Genes: MetaCyc_GHAL_5546_MONOMER

49. MNXR23878_i, EC 1.1.1.100
   H(+) + NADPH + a 3-oxo-myristoyl-[acp] <=> NADP(+) + an (3R)-3-hydroxymyristoyl-[acp]  (intracellular)

50. MNXR23879_i, EC 4.2.1.59
   H2O + a trans tetradec-2-enoyl-[acp] <=> an (3R)-3-hydroxymyristoyl-[acp]  (intracellular)
   Genes: MetaCyc_GHAL_5049_MONOMER

51. MNXR38095_i, EC 2.3.1.129
   UDP-N-acetyl-alpha-D-glucosamine(2-) + an (3R)-3-hydroxymyristoyl-[acp] <=> UDP-3-O-[(3R)-3-hydroxytetradecanoyl]-N-acetyl-alpha-D-glucosamine + holo-[acyl-carrier protein]  (intracellular)
   Genes: MetaCyc_GHAL_5048_MONOMER

52. MNXR37413_i, EC 2.3.1.41
   a 3-oxo-pimelyl-[acp] methyl ester + CO(2) + holo-[acyl-carrier protein] <=> a glutaryl-[acp] methyl ester + a malonyl-[acp]  (intracellular)
   Genes: MetaCyc_GHAL_2321_MONOMER

53. MNXR21508_i, EC 1.3.1.10
   H(+) + an enoylglutaryl-[acp] methyl ester + NADPH <=> a glutaryl-[acp] methyl ester + NADP(+)  (intracellular)

54. MNXR23868_i, EC 1.1.1.100
   H(+) + NADPH + a 3-oxo-octanoyl-[acp] <=> a (R)-3-hydroxyoctanoyl-[acp] + NADP(+)  (intracellular)

55. MNXR20007_i, EC 4.2.1.59
   H2O + a trans oct-2-enoyl-[acp] <=> a (R)-3-hydroxyoctanoyl-[acp]  (intracellular)

56. RXN3O-5293
   a stearoyl-[acp] + NADP(+) <=> a trans-octadec-2-enoyl-[acp] + NADPH + H(+)  (intracellular)
   Genes: MetaCyc_GHAL_5546_MONOMER

57. MNXR23934_i, EC 1.3.1.9
   H(+) + NADH(2-) + a trans-octadec-2-enoyl-[acp] <=> a stearoyl-[acp] + NAD(+)  (intracellular)
   Genes: MetaCyc_GHAL_2426_MONOMER

58. RXN3O-5304
   a stearoyl-[acp] + CoA <=> stearoyl-CoA(4-) + holo-[acyl-carrier protein]  (intracellular)
   Genes: MetaCyc_GHAL_5546_MONOMER

59. MNXR64084_i, EC 2.3.1.41
   a cis-delta15-C34:1-[acp] + a malonyl-[acp] <=> a cis-delta17-3-oxo-C36:1-[acp] + CO(2) + holo-[acyl-carrier protein]  (intracellular)
   Genes: MetaCyc_GHAL_2321_MONOMER

60. MNXR64086_i, EC 1.1.1.100
   H(+) + a cis-delta17-3-oxo-C36:1-[acp] + NADPH <=> a cis-delta17-3-hydroxyC36:1-[acp] + NADP(+)  (intracellular)

61. MNXR23861_i, EC 1.1.1.100
   H(+) + NADPH + an acetoacetyl-[acp] <=> NADP(+) + a (R)-3-hydroxybutanoyl-[acp]  (intracellular)
   Genes: MetaCyc_GHAL_2070_MONOMER or MetaCyc_GHAL_4437_MONOMER or MetaCyc_GHAL_4952_MONOMER or MetaCyc_GHAL_5546_MONOMER

62. MNXR20006_i, EC 4.2.1.59
   H2O + a crotonyl-[acp] <=> a (R)-3-hydroxybutanoyl-[acp]  (intracellular)
   Genes: MetaCyc_GHAL_5546_MONOMER

63. MNXR23880_i, EC 1.3.1.39
   H(+) + NADPH + a trans tetradec-2-enoyl-[acp] <=> NADP(+) + a myristoyl-[acp]  (intracellular)
   Genes: MetaCyc_GHAL_5546_MONOMER

64. MNXR37885_i, EC 2.3.1.41
   CO(2) + a 3-oxo-palmitoyl-[acp] + holo-[acyl-carrier protein] <=> a myristoyl-[acp] + a malonyl-[acp]  (intracellular)
   Genes: MetaCyc_GHAL_2321_MONOMER

65. MNXR63797_i, EC 2.3.1.41
   H(+) + a myristoyl-[acp] + malonyl-CoA <=> CoA + CO(2) + a 3-oxo-palmitoyl-[acp]  (intracellular)
   Genes: MetaCyc_GHAL_2321_MONOMER or MetaCyc_GHAL_5546_MONOMER

66. MNXR23882_i, EC 1.1.1.100
   H(+) + NADPH + a 3-oxo-palmitoyl-[acp] <=> an (R)-3-hydroxypalmitoyl-[acp] + NADP(+)  (intracellular)

67. MNXR20008_i, EC 4.2.1.59
   H2O + a trans hexadecenoyl-[acp] <=> an (R)-3-hydroxypalmitoyl-[acp]  (intracellular)

68. MNXR62397_i, EC 1.1.1.-
   H(+) + NADPH + beta-D-fructofuranose 6-phosphate(2-) <=> NADP(+) + D-mannitol 1-phosphate  (intracellular)
   Genes: MetaCyc_GHAL_1244_MONOMER

69. MNXR37190_i, EC 1.1.1.17
   H(+) + NADH(2-) + beta-D-fructofuranose 6-phosphate(2-) <=> NAD(+) + D-mannitol 1-phosphate  (intracellular)

70. MNXR4977_i, EC 1.1.1.58
   H(+) + NADH(2-) + D-tagaturonate <=> D-altronate + NAD(+)  (intracellular)
   Genes: MetaCyc_GHAL_1244_MONOMER

71. RXN-13872
   NAD(+) <=> cyclic ADP-ribose: C15H20N5O13P2 + nicotinamide  (intracellular)

72. RXN-13873
   cyclic ADP-ribose: C15H20N5O13P2 + H2O <=> ADP-D-ribose + H(+)  (intracellular)

73. MNXR19817_i, EC 3.2.2.24
   ADP-D-ribosyl-(dinitrogen reductase) <=> a dinitrogen reductase + ADP-D-ribose  (intracellular)
   Genes: MetaCyc_GHAL_3957_MONOMER or MetaCyc_GHAL_4002_MONOMER or MetaCyc_GHAL_6771_MONOMER

74. MNXR37261_i, EC 1.14.13.83
   H2O + NAD(+) + precorrin-3B <=> H(+) + NADH(2-) + precorrin-3A(7-) + dioxygen  (intracellular)

75. MNXR61444_i, EC 1.1.1.211, 1.1.1.35
   H(+) + NADH(2-) + 3-oxo-fatty acyl-CoA(4-) <=> a (3S)-3-hydroxyacyl-CoA + NAD(+)  (intracellular)
   Genes: MetaCyc_GHAL_3270_MONOMER or MetaCyc_GHAL_3298_MONOMER or MetaCyc_GHAL_4575_MONOMER

76. MNXR20333_i, EC 4.2.1.17, 4.2.1.74
   H2O + a trans-2-enoyl-CoA <=> a (3S)-3-hydroxyacyl-CoA  (intracellular)
   Genes: MetaCyc_GHAL_618_MONOMER or MetaCyc_GHAL_2407_MONOMER or MetaCyc_GHAL_3777_MONOMER or MetaCyc_GHAL_4861_MONOMER or MetaCyc_GHAL_5543_MONOMER or MetaCyc_GHAL_619_MONOMER or MetaCyc_GHAL_1510_MONOMER or MetaCyc_GHAL_1605_MONOMER or MetaCyc_GHAL_5569_MONOMER

77. MNXR20609_i, EC 5.1.2.3
   a (3R)-3-hydroxyacyl-CoA <=> a (3S)-3-hydroxyacyl-CoA  (intracellular)
   Genes: MetaCyc_GHAL_4575_MONOMER

78. MNXR23378_i, EC 1.8.1.4
   H(+) + NADH(2-) + a [glycine-cleavage complex H protein] N6-lipoyl-L-lysine <=> a [glycine-cleavage complex H protein] N6-dihydrolipoyl-L-lysine + NAD(+)  (intracellular)

79. MNXR20390_i, EC 2.1.2.10
   a [glycine-cleavage complex H protein] N6-aminomethyldihydrolipoyl-L-lysine + (6S)-5,6,7,8-tetrahydrofolate <=> a [glycine-cleavage complex H protein] N6-dihydrolipoyl-L-lysine + NH4(+) + (6R)-5,10-methylenetetrahydrofolate  (intracellular)
   Genes: MetaCyc_GHAL_3697_MONOMER

80. R09093 (MNXR18591_i)
   (6R)-5,10-methylenetetrahydrofolate + H2O <=> formaldehyde + (6S)-5,6,7,8-tetrahydrofolate  (intracellular)

81. methanol:hydrogen-peroxide oxidoreductase (MNXR4427_i), EC 1.11.1.21, 1.11.1.6, 1.11.1.7
   2 H2O + formaldehyde <=> methanol + hydrogen peroxide  (intracellular)
   Genes: HCH_03207

82. MNXR21513_i, EC 3.1.1.85
   H(+) + a pimelyl-[acp] + methanol <=> a pimelyl-[acp] methyl ester + H2O  (intracellular)

83. MNXR21512_i, EC 1.3.1.10
   H(+) + an enoylpimelyl-[acp] methyl ester + NADPH <=> a pimelyl-[acp] methyl ester + NADP(+)  (intracellular)

84. MNXR23883_i, EC 1.3.1.39
   H(+) + NADPH + a trans hexadecenoyl-[acp] <=> a palmitoyl-[acp] + NADP(+)  (intracellular)
   Genes: MetaCyc_GHAL_5546_MONOMER

85. RXN3O-1803
   a palmitoyl-[acp] + a malonyl-[acp] <=> a 3-oxo-stearoyl-[acp] + CO(2) + holo-[acyl-carrier protein]  (intracellular)

86. MNXR37315_i, EC 2.3.1.41
   a 3-oxo-cis-Δ7-tetradecenoyl-[acp] + CO(2) + holo-[acyl-carrier protein] <=> a cis-Δ5-dodecenoyl-[acp] + a malonyl-[acp]  (intracellular)
   Genes: MetaCyc_GHAL_2321_MONOMER

87. MNXR24132_i, EC 1.3.1.10
   H(+) + a trans-Δ3-cis-Δ5-dodecenoyl-[acp] + NADPH <=> a cis-Δ5-dodecenoyl-[acp] + NADP(+)  (intracellular)

88. MNXR62742_i, EC 1.1.1.100
   H(+) + NADPH + a 3-oxo-docosapentaenoyl [acp] <=> NADP(+) + 3R-hydroxy-docosapentaenoyl [acp]  (intracellular)

89. RXN-14014
   (4S)-4-hydroxy-2,3,4,5-tetrahydro-(2S)-dipicolinate + NADPH + H(+) <=> (S)-2,3,4,5-tetrahydrodipicolinate(2-) + NADP(+) + H2O  (intracellular)
   Genes: MetaCyc_GHAL_1176_MONOMER

90. MNXR20967_i, EC 1.3.1.10
   H(+) + a trans-Δ3-cis-Δ7-tetradecenoyl-[acp] + NADPH <=> a cis-Δ7-tetradecenoyl-[acp] + NADP(+)  (intracellular)

91. MNXR37316_i, EC 2.3.1.41
   a 3-oxo-cis-Δ9-hexadecenoyl-[acp] + CO(2) + holo-[acyl-carrier protein] <=> a cis-Δ7-tetradecenoyl-[acp] + a malonyl-[acp]  (intracellular)

92. MNXR64009_i, EC 2.3.1.41
   a cis-delta17-C36:1-[acp] + a malonyl-[acp] <=> a cis-delta19-3-oxo-C38:1-[acp] + CO(2) + holo-[acyl-carrier protein]  (intracellular)
   Genes: MetaCyc_GHAL_2321_MONOMER

93. MNXR64012_i, EC 1.1.1.100
   H(+) + a cis-delta19-3-oxo-C38:1-[acp] + NADPH <=> a cis-delta19-3-hydroxyC38:1-[acp] + NADP(+)  (intracellular)

94. MNXR20971_i, EC 1.3.1.10
   H(+) + a trans-Δ3-cis-Δ9-hexadecenoyl-[acp] + NADPH <=> NADP(+) + a palmitoleoyl-[acp]  (intracellular)

95. MNXR37888_i, EC 3.1.2.14
   H2O + a palmitoleoyl-[acp] <=> H(+) + holo-[acyl-carrier protein] + palmitoleate  (intracellular)

96. MNXR64020_i, EC 2.3.1.41
   a cis-delta11-3-oxo-C30:1-[acp] + CO(2) + holo-[acyl-carrier protein] <=> a cis-delta9-C28:1-[acp] + a malonyl-[acp]  (intracellular)
   Genes: MetaCyc_GHAL_2321_MONOMER

97. MNXR64045_i, EC 2.3.1.41
   a cis-delta5-C24:1-[acp] + a malonyl-[acp] <=> a cis-delta7-3-oxo-C26:1-[acp] + CO(2) + holo-[acyl-carrier protein]  (intracellular)
   Genes: MetaCyc_GHAL_2321_MONOMER

98. MNXR64052_i, EC 1.1.1.100
   H(+) + a cis-delta7-3-oxo-C26:1-[acp] + NADPH <=> a cis-delta7-3-hydroxyC26:1-[acp] + NADP(+)  (intracellular)

99. MNXR23876_i, EC 1.3.1.39
   H(+) + NADPH + a trans dodec-2-enoyl-[acp] <=> NADP(+) + a dodecanoyl-[acp]  (intracellular)
   Genes: MetaCyc_GHAL_5546_MONOMER

100. MNXR37884_i, EC 2.3.1.41
   CO(2) + a 3-oxo-myristoyl-[acp] + holo-[acyl-carrier protein] <=> a dodecanoyl-[acp] + a malonyl-[acp]  (intracellular)

101. MNXR64034_i, EC 2.3.1.41
   a cis-delta11-C30:1-[acp] + a malonyl-[acp] <=> a cis-delta13-3-oxo-C32:1-[acp] + CO(2) + holo-[acyl-carrier protein]  (intracellular)
   Genes: MetaCyc_GHAL_2321_MONOMER

102. MNXR64039_i, EC 1.1.1.100
   H(+) + a cis-delta13-3-oxo-C32:1-[acp] + NADPH <=> a cis-delta13-3-hydroxyC32:1-[acp] + NADP(+)  (intracellular)

103. MNXR23894_i
   H(+) + a cis-vaccen-2-enoyl-[acp] + NADPH <=> a cis-vaccenoyl-[acp] + NADP(+)  (intracellular)

104. MNXR37890_i, EC 3.1.2.14
   H(+) + cis-vaccenate + holo-[acyl-carrier protein] <=> a cis-vaccenoyl-[acp] + H2O  (intracellular)

105. MNXR20331_i, EC 1.3.1.10
   H(+) + a trans-2-enoyl-[acyl-carrier protein] + NADPH <=> NADP(+) + a 2,3,4-saturated fatty acyl-[acp]  (intracellular)
   Genes: MetaCyc_GHAL_2426_MONOMER or MetaCyc_GHAL_5546_MONOMER

106. MNXR36837_i, EC 2.3.1.41
   CO(2) + a 3-oxoacyl-[acp] + holo-[acyl-carrier protein] <=> a 2,3,4-saturated fatty acyl-[acp] + a malonyl-[acp]  (intracellular)
   Genes: MetaCyc_GHAL_2549_MONOMER or MetaCyc_GHAL_4101_MONOMER or MetaCyc_GHAL_5321_MONOMER or MetaCyc_GHAL_5500_MONOMER or MetaCyc_GHAL_6203_MONOMER or MetaCyc_GHAL_2321_MONOMER or MetaCyc_GHAL_5546_MONOMER

107. MNXR63931_i, EC 2.3.1.51
   a 1,2-diacylglycerol-3-phosphate + holo-[acyl-carrier protein] <=> 1-acyl-sn-glycerol 3-phosphate + a 2,3,4-saturated fatty acyl-[acp]  (intracellular)

108. acyl-ACP:sn-glycerol-3-phosphate 1-O-acyltransferase (MNXR61130_i), EC 2.3.1.15
   sn-glycerol 3-phosphate(2-) + acyl-[acyl-carrier protein] <=> 1-acyl-sn-glycerol 3-phosphate + holo-[acyl-carrier protein]  (intracellular)
   Genes: MetaCyc_GHAL_4898_MONOMER

109. acyl-ACP:1-acyl-sn-glycerol-3-phosphate 2-O-acyltransferase (MNXR61131_i), EC 2.3.1.51
   a 1,2-diacylglycerol-3-phosphate + holo-[acyl-carrier protein] <=> 1-acyl-sn-glycerol 3-phosphate + acyl-[acyl-carrier protein]  (intracellular)
   Genes: MetaCyc_GHAL_1655_MONOMER or MetaCyc_GHAL_1690_MONOMER or MetaCyc_GHAL_1842_MONOMER or MetaCyc_GHAL_2648_MONOMER

110. MNXR61508_i, EC 2.3.1.41
   CO(2) + a 3-oxoacyl-[acp] + holo-[acyl-carrier protein] <=> a malonyl-[acp] + acyl-[acyl-carrier protein]  (intracellular)
   Genes: MetaCyc_GHAL_2321_MONOMER

111. MNXR64047_i, EC 2.3.1.41
   a cis-delta13-C32:1-[acp] + a malonyl-[acp] <=> a cis-delta15-3-oxo-C34:1-[acp] + CO(2) + holo-[acyl-carrier protein]  (intracellular)
   Genes: MetaCyc_GHAL_2321_MONOMER

112. MNXR64051_i, EC 1.1.1.100
   H(+) + a cis-delta15-3-oxo-C34:1-[acp] + NADPH <=> a cis-delta15-3-hydroxyC34:1-[acp] + NADP(+)  (intracellular)

113. MNXR10062_i, EC 1.1.1.270
   H(+) + NADPH + 5α-cholesta-8-en-3-one <=> 5alpha-cholest-8-en-3beta-ol + NADP(+)  (intracellular)

114. MNXR64136_i, EC 1.1.1.170
   CO(2) + NADPH + 5α-cholesta-8-en-3-one <=> 4α-carboxy-5α-cholesta-8-en-3β-ol + NADP(+)  (intracellular)
   Genes: MetaCyc_GHAL_5322_MONOMER

115. MNXR64135_i
   4α-formyl-5α-cholesta-8-en-3β-ol + dioxygen + NADPH <=> 4α-carboxy-5α-cholesta-8-en-3β-ol + H2O + NADP(+)  (intracellular)
   Genes: MetaCyc_GHAL_1538_MONOMER

116. MNXR23866_i, EC 1.3.1.39
   H(+) + NADPH + a trans hex-2-enoyl-[acp] <=> NADP(+) + a hexanoyl-[acp]  (intracellular)

117. MNXR37881_i, EC 2.3.1.41
   CO(2) + a 3-oxo-octanoyl-[acp] + holo-[acyl-carrier protein] <=> a malonyl-[acp] + a hexanoyl-[acp]  (intracellular)

118. MNXR64038_i, EC 2.3.1.41
   a cis-docos-3-enoyl-[acp] + a malonyl-[acp] <=> a cis-delta5-3-oxo-C24:1-[acp] + CO(2) + holo-[acyl-carrier protein]  (intracellular)
   Genes: MetaCyc_GHAL_2321_MONOMER

119. MNXR64080_i, EC 1.1.1.100
   H(+) + a cis-delta5-3-oxo-C24:1-[acp] + NADPH <=> a cis-delta5-3-hydroxyC24:1-[acp] + NADP(+)  (intracellular)

120. MNXR64134_i
   H(+) + 4α-hydroxymethyl-5α-cholesta-8-en-3β-ol + dioxygen + NADPH <=> 4α-formyl-5α-cholesta-8-en-3β-ol + 2 H2O + NADP(+)  (intracellular)
   Genes: MetaCyc_GHAL_1538_MONOMER

121. MNXR61626_i, EC 1.1.1.157
   H(+) + NADPH + acetoacetyl-CoA <=> (S)-3-hydroxybutanoyl-CoA(4-) + NADP(+)  (intracellular)
   Genes: MetaCyc_GHAL_2114_MONOMER

122. MNXR62429_i, EC 1.1.1.35
   H(+) + NADH(2-) + acetoacetyl-CoA <=> (S)-3-hydroxybutanoyl-CoA(4-) + NAD(+)  (intracellular)
   Genes: MetaCyc_GHAL_3270_MONOMER or MetaCyc_GHAL_3298_MONOMER

123. MNXR22918_i, EC 1.8.1.4
   H(+) + NADH(2-) + an [apo BCAA dehydrogenase E2 protein] N6-lipoyl-L-lysine <=> an [apo BCAA dehydrogenase E2 protein] N6-dihydrolipoyl-L-lysine + NAD(+)  (intracellular)

124. MNXR37192_i, EC 2.3.1.168
   2-methylbutanoyl-CoA + an [apo BCAA dehydrogenase E2 protein] N6-dihydrolipoyl-L-lysine <=> [lipoamide acyltransferase] N6-S-[2-methylbutanoyl]dihydrolipoyl-L-lysine + CoA  (intracellular)

125. MNXR20554_i, EC 1.2.4.4
   (S)-3-methyl-2-oxovalerate + an [apo BCAA dehydrogenase E2 protein] N6-lipoyl-L-lysine <=> [lipoamide acyltransferase] N6-S-[2-methylbutanoyl]dihydrolipoyl-L-lysine + CO(2)  (intracellular)
   Genes: MetaCyc_GHAL_3537_MONOMER

126. MNXR24531_i, EC 2.3.1.41
   CoA + CO(2) + a 3-oxo-behenoyl-[acp] <=> icosanoyl-CoA(4-) + a malonyl-[acp]  (intracellular)
   Genes: MetaCyc_GHAL_2549_MONOMER or MetaCyc_GHAL_4101_MONOMER or MetaCyc_GHAL_5321_MONOMER or MetaCyc_GHAL_5500_MONOMER or MetaCyc_GHAL_6203_MONOMER or MetaCyc_GHAL_2321_MONOMER

127. MNXR64018_i, EC 2.3.1.41
   a cis-delta19-C38:1-[acp] + a malonyl-[acp] <=> a cis-delta21-3-oxo-C40:1-[acp] + CO(2) + holo-[acyl-carrier protein]  (intracellular)

128. MNXR64043_i, EC 1.1.1.100
   H(+) + a cis-delta21-3-oxo-C40:1-[acp] + NADPH <=> a cis-delta21-3-hydroxyC40:1-[acp] + NADP(+)  (intracellular)

129. MNXR64133_i
   H(+) + dioxygen + 4alpha-methylcholest-8-en-3beta-ol + NADPH <=> 4α-hydroxymethyl-5α-cholesta-8-en-3β-ol + H2O + NADP(+)  (intracellular)
   Genes: MetaCyc_GHAL_1538_MONOMER

130. MNXR24658_i, EC 1.1.1.270
   H(+) + 4α-methyl-5α-cholesta-8-en-3-one + NADPH <=> 4alpha-methylcholest-8-en-3beta-ol + NADP(+)  (intracellular)

131. MNXR64129_i, EC 1.1.1.170
   4α-carboxy-4β-methyl-5α-cholesta-8-en-3β-ol + NADP(+) <=> 4α-methyl-5α-cholesta-8-en-3-one + CO(2) + NADPH  (intracellular)
   Genes: MetaCyc_GHAL_5322_MONOMER

132. MNXR64033_i, EC 2.3.1.41
   a cis-delta7-C26:1-[acp] + a malonyl-[acp] <=> a cis-delta9-3-oxo-C28:1-[acp] + CO(2) + holo-[acyl-carrier protein]  (intracellular)

133. MNXR64035_i, EC 1.1.1.100
   H(+) + a cis-delta9-3-oxo-C28:1-[acp] + NADPH <=> a cis-delta9-3-hydroxyC28:1-[acp] + NADP(+)  (intracellular)

134. MNXR64128_i
   4α-formyl-4β-methyl-5α-cholesta-8-en-3β-ol + dioxygen + NADPH <=> 4α-carboxy-4β-methyl-5α-cholesta-8-en-3β-ol + H2O + NADP(+)  (intracellular)
   Genes: MetaCyc_GHAL_1538_MONOMER

135. MNXR64119_i
   H(+) + 4α-hydroxymethyl-4β-methyl-5α-cholesta-8-en-3β-ol + dioxygen + NADPH <=> 4α-formyl-4β-methyl-5α-cholesta-8-en-3β-ol + 2 H2O + NADP(+)  (intracellular)
   Genes: MetaCyc_GHAL_1538_MONOMER

136. MNXR64118_i
   H(+) + dioxygen + 4,4-dimethyl-5α-cholesta-8-en-3-β-ol + NADPH <=> 4α-hydroxymethyl-4β-methyl-5α-cholesta-8-en-3β-ol + H2O + NADP(+)  (intracellular)
   Genes: MetaCyc_GHAL_1538_MONOMER

137. MNXR10061_i, EC 1.3.1.70
   H(+) + NADPH + 4,4-dimethyl-5-α-cholesta-8,14-dien-3-β-ol <=> NADP(+) + 4,4-dimethyl-5α-cholesta-8-en-3-β-ol  (intracellular)

138. MNXR24631_i
   H2O + formate + NADP(+) + 4,4-dimethyl-5-α-cholesta-8,14-dien-3-β-ol <=> 4,4-dimethyl-14α-formyl-5α-cholesta-8-en-3β-ol + dioxygen + NADPH  (intracellular)

139. MNXR24630_i
   H(+) + 4,4-dimethyl-14α-hydroxymethyl-5α-cholesta-8-en-3β-ol + dioxygen + NADPH <=> 4,4-dimethyl-14α-formyl-5α-cholesta-8-en-3β-ol + 2 H2O + NADP(+)  (intracellular)

140. MNXR24629_i
   H(+) + dioxygen + 24,25-dihydrolanosterol + NADPH <=> 4,4-dimethyl-14α-hydroxymethyl-5α-cholesta-8-en-3β-ol + H2O + NADP(+)  (intracellular)

141. MNXR64112_i, EC 1.3.1.72
   H(+) + NADPH + lanosterol <=> 24,25-dihydrolanosterol + NADP(+)  (intracellular)

142. MNXR36761_i, EC 1.14.13.-
   H2O + NADP(+) + 6-methoxy-2-octaprenylhydroquinone <=> H(+) + 2-methoxy-6-(all-trans-octaprenyl)phenol + dioxygen + NADPH  (intracellular)
   Genes: MetaCyc_GHAL_1030_MONOMER

143. MNXR58323_i, EC 1.14.19.-, 1.14.19.6
   2 H2O + linoleate + an oxidized electron acceptor <=> AH2 + oleate + dioxygen  (intracellular)
   Genes: MetaCyc_GHAL_121_MONOMER or MetaCyc_GHAL_325_MONOMER or MetaCyc_GHAL_550_MONOMER or MetaCyc_GHAL_3021_MONOMER or MetaCyc_GHAL_3677_MONOMER

144. succinate:acceptor oxidoreductase (MNXR56677_i), EC 1.3.99.1
   AH2 + fumarate(2-) <=> succinate(2-) + an oxidized electron acceptor  (intracellular)
   Genes: HCH_04746 or HCH_04747 or HCH_04748 or HCH_04749 or MetaCyc_GHAL_4566_MONOMER or MetaCyc_GHAL_4568_MONOMER or MetaCyc_GHAL_4569_MONOMER

145. MNXR62055_i, EC 1.14.-.-
   H2O + 3-demethylubiquinol-8 + an oxidized electron acceptor <=> 5-methoxy-2-methyl-3-octaprenylhydroquinone + AH2 + dioxygen  (intracellular)
   Genes: MetaCyc_GHAL_1031_MONOMER

146. MNXR36762_i, EC 2.1.1.201
   H(+) + 5-methoxy-2-methyl-3-octaprenylhydroquinone + S-adenosyl-L-homocysteine <=> S-adenosyl-L-methionine + 6-methoxy-2-octaprenylhydroquinone  (intracellular)
   Genes: MetaCyc_GHAL_1040_MONOMER

147. MNXR49698_i, EC 2.1.1.-
   S-adenosyl-L-homocysteine + a methylated methyl acceptor <=> S-adenosyl-L-methionine + a demethylated methyl acceptor  (intracellular)

148. S-adenosyl-L-methionine:tRNA 5-methylaminomethyl-2-thiouridine methyltransferase (MNXR59168_i), EC 2.1.1.61
   H(+) + S-adenosyl-L-homocysteine + tRNA containing 5-methylaminomethyl-2-thiouridylate <=> S-adenosyl-L-methionine + a tRNA containing 5-aminomethyl-2-thiouridine  (intracellular)
   Genes: MetaCyc_GHAL_2261_MONOMER

149. MNXR63990_i, EC 2.8.1.8
   2 5'-deoxyadenosine + 2 L-methionine zwitterion + a [lipoyl-carrier protein] N6-lipoyl-L-lysine <=> 2 S-adenosyl-L-methionine + a [lipoyl-carrier protein] N6-octanoyl-L-lysine + 2 hydrogen sulfide  (intracellular)
   Genes: MetaCyc_GHAL_5627_MONOMER

150. MNXR63989_i, EC 2.3.1.181
   an octanoyl-[acp] + lipoylprotein <=> a [lipoyl-carrier protein] N6-octanoyl-L-lysine + holo-[acyl-carrier protein]  (intracellular)
   Genes: MetaCyc_GHAL_5628_MONOMER

151. MNXR63877_i
   ATP + octanoate + lipoylprotein <=> diphosphate(3-) + AMP + a [lipoyl-carrier protein] N6-octanoyl-L-lysine  (intracellular)